Pathway: Phenylalanine, tyrosine and tryptophan biosynthesis - Aeromonas hydrophila pc104A
KEGG pathway ahp00400
Organism: Aeromonas hydrophila pc104A (Prokaryotes > Bacteria > other Gammaproteobacteria > Aeromonas)
Projected from a reference pathway through KEGG orthologs, so not all of it need apply to this organism.
Class: Metabolism > Amino acid metabolism

## Shikimate pathway, phosphoenolpyruvate + erythrose-4P => chorismate (module M00022, complete in this genome)
1. Phosphoenolpyruvate + D-Erythrose 4-phosphate => 2-Dehydro-3-deoxy-D-arabino-heptonate 7-phosphate. Phosphoenolpyruvate + D-Erythrose 4-phosphate + H2O <=> 2-Dehydro-3-deoxy-D-arabino-heptonate 7-phosphate + Orthophosphate (R01826, EC 2.5.1.54). Catalysed by 3-deoxy-7-phosphoheptulonate synthase: V429_09355, V429_13520, V429_15035, V429_16725.
2. 2-Dehydro-3-deoxy-D-arabino-heptonate 7-phosphate => 3-Dehydroquinate. 2-Dehydro-3-deoxy-D-arabino-heptonate 7-phosphate <=> 3-Dehydroquinate + Orthophosphate (R03083, EC 4.2.3.4). Catalysed by 3-dehydroquinate synthase: V429_17780.
3. 3-Dehydroquinate <=> 3-Dehydroshikimate. 3-Dehydroquinate <=> 3-Dehydroshikimate + H2O (R03084, EC 4.2.1.10). Catalysed by 3-dehydroquinate dehydratase II: V429_18575.
4. 3-Dehydroshikimate <=> Shikimate. Shikimate + NADP+ <=> 3-Dehydroshikimate + NADPH + H+ (R02413, EC 1.1.1.25). Catalysed by shikimate dehydrogenase: V429_01415.
5. Shikimate => Shikimate 3-phosphate. ATP + Shikimate <=> ADP + Shikimate 3-phosphate (R02412, EC 2.7.1.71). Catalysed by shikimate kinase: aroK (V429_17785).
6. Shikimate 3-phosphate <=> 5-O-(1-Carboxyvinyl)-3-phosphoshikimate. Phosphoenolpyruvate + Shikimate 3-phosphate <=> Orthophosphate + 5-O-(1-Carboxyvinyl)-3-phosphoshikimate (R03460, EC 2.5.1.19). Catalysed by 3-phosphoshikimate 1-carboxyvinyltransferase: V429_13525.
7. 5-O-(1-Carboxyvinyl)-3-phosphoshikimate => Chorismate. 5-O-(1-Carboxyvinyl)-3-phosphoshikimate <=> Chorismate + Orthophosphate (R01714, EC 4.2.3.5). Catalysed by chorismate synthase: V429_11520.

## Tryptophan biosynthesis, chorismate => tryptophan (module M00023, complete in this genome)
1. Chorismate => Anthranilate. Chorismate + Ammonia <=> Anthranilate + Pyruvate + H2O (R00985, EC 4.1.3.27). Catalysed by anthranilate synthase component I: V429_16195; anthranilate synthase component II: V429_16200. Alternatively: Chorismate + L-Glutamine <=> Anthranilate + Pyruvate + L-Glutamate (R00986, EC 4.1.3.27). Catalysed by anthranilate synthase component I: V429_16195; anthranilate synthase component II: V429_16200.
2. Anthranilate <=> N-(5-Phospho-D-ribosyl)anthranilate. N-(5-Phospho-D-ribosyl)anthranilate + Diphosphate <=> Anthranilate + 5-Phospho-alpha-D-ribose 1-diphosphate (R01073, EC 2.4.2.18). Catalysed by anthranilate phosphoribosyltransferase: V429_16205.
3. N-(5-Phospho-D-ribosyl)anthranilate <=> 1-(2-Carboxyphenylamino)-1-deoxy-D-ribulose 5-phosphate (R03509, EC 5.3.1.24). Catalysed by indole-3-glycerol phosphate synthase / phosphoribosylanthranilate isomerase: V429_16210.
4. 1-(2-Carboxyphenylamino)-1-deoxy-D-ribulose 5-phosphate <=> Indoleglycerol phosphate. 1-(2-Carboxyphenylamino)-1-deoxy-D-ribulose 5-phosphate <=> Indoleglycerol phosphate + CO2 + H2O (R03508, EC 4.1.1.48). Catalysed by indole-3-glycerol phosphate synthase / phosphoribosylanthranilate isomerase: V429_16210.
5. Indoleglycerol phosphate <=> L-Tryptophan. L-Serine + Indoleglycerol phosphate <=> L-Tryptophan + D-Glyceraldehyde 3-phosphate + H2O (R02722, EC 4.2.1.20). Catalysed by tryptophan synthase alpha chain: V429_16220; tryptophan synthase beta chain: V429_16215.

## Phenylalanine biosynthesis, chorismate => phenylpyruvate => phenylalanine (module M00024, complete in this genome)
1. Chorismate <=> Prephenate (R01715, EC 5.4.99.5). Catalysed by chorismate mutase / prephenate dehydratase: pheA (V429_06060); chorismate mutase / prephenate dehydrogenase: tyrA (V429_09360).
2. Prephenate => Phenylpyruvate. Prephenate <=> Phenylpyruvate + H2O + CO2 (R01373, EC 4.2.1.51). Catalysed by chorismate mutase / prephenate dehydratase: pheA.
3. Phenylpyruvate <=> L-Phenylalanine. L-Phenylalanine + 2-Oxoglutarate <=> Phenylpyruvate + L-Glutamate (R00694, EC 2.6.1.1, 2.6.1.57, 2.6.1.9). Catalysed by aspartate aminotransferase: V429_15565; histidinol-phosphate aminotransferase: V429_12445; aromatic-amino-acid transaminase: V429_03355.

## Tyrosine biosynthesis, chorismate => HPP => tyrosine (module M00025, complete in this genome)
1. Chorismate <=> Prephenate. Reaction R01715 (pheA, tyrA), as in step 1 of module M00024.
2. Prephenate <=> 3-(4-Hydroxyphenyl)pyruvate. Prephenate + NAD+ <=> 3-(4-Hydroxyphenyl)pyruvate + CO2 + NADH + H+ (R01728, EC 1.3.1.12). Catalysed by chorismate mutase / prephenate dehydrogenase: tyrA.
3. 3-(4-Hydroxyphenyl)pyruvate <=> L-Tyrosine. L-Tyrosine + 2-Oxoglutarate <=> 3-(4-Hydroxyphenyl)pyruvate + L-Glutamate (R00734, EC 2.6.1.1, 2.6.1.57, 2.6.1.9). Catalysed by aspartate aminotransferase: V429_15565; histidinol-phosphate aminotransferase: V429_12445; aromatic-amino-acid transaminase: V429_03355.

## Further reactions
* Prephenate => L-Arogenate. Oxaloacetate + L-Arogenate <=> L-Aspartate + Prephenate (R01731, EC 2.6.1.57). Catalysed by aromatic-amino-acid transaminase: V429_03355.
* L-Arogenate => L-Phenylalanine. L-Arogenate <=> L-Phenylalanine + H2O + CO2 (R00691, EC 4.2.1.51). Catalysed by chorismate mutase / prephenate dehydratase: pheA.
* Indoleglycerol phosphate <=> Indole. Indoleglycerol phosphate <=> Indole + D-Glyceraldehyde 3-phosphate (R02340, EC 4.2.1.20). Catalysed by tryptophan synthase alpha chain: V429_16220; tryptophan synthase beta chain: V429_16215.
* Indole => L-Tryptophan. L-Serine + Indole <=> L-Tryptophan + H2O (R00674, EC 4.2.1.20). Catalysed by tryptophan synthase alpha chain: V429_16220; tryptophan synthase beta chain: V429_16215.
* L-Phenylalanine => L-Tyrosine. Tetrahydrobiopterin + L-Phenylalanine + Oxygen <=> Dihydrobiopterin + L-Tyrosine + H2O (R01795, EC 1.14.16.1). Catalysed by phenylalanine-4-hydroxylase: phhA (V429_10495).

## Modules complete in this genome
* Shikimate pathway, phosphoenolpyruvate + erythrose-4P => chorismate (M00022)
* Tryptophan biosynthesis, chorismate => tryptophan (M00023)
* Phenylalanine biosynthesis, chorismate => phenylpyruvate => phenylalanine (M00024)
* Tyrosine biosynthesis, chorismate => HPP => tyrosine (M00025)
